# Folate biosynthesis - Bacillus sp. JS
KEGG pathway bjs00790
Organism: Bacillus sp. JS (Prokaryotes > Bacteria > Bacilli > Bacillus)
Projected from a reference pathway through KEGG orthologs, so not all of it need apply to this organism.
Class: Metabolism > Metabolism of cofactors and vitamins

Tetrahydrofolate biosynthesis, GTP => THF (module M00126, complete in this genome):
(1) GTP => Formamidopyrimidine nucleoside triphosphate. GTP + H2O <=> Formamidopyrimidine nucleoside triphosphate (R00428, EC 3.5.4.16). Catalysed by GTP cyclohydrolase IA: MY9_0675, MY9_2285; GTP cyclohydrolase IB: MY9_0344.
(2) Formamidopyrimidine nucleoside triphosphate => 2,5-Diaminopyrimidine nucleoside triphosphate. Formamidopyrimidine nucleoside triphosphate + H2O <=> 2,5-Diaminopyrimidine nucleoside triphosphate + Formate (R05046, EC 3.5.4.16). Catalysed by GTP cyclohydrolase IA: MY9_0675, MY9_2285; GTP cyclohydrolase IB: MY9_0344.
(3) 2,5-Diaminopyrimidine nucleoside triphosphate <=> 2,5-Diamino-6-(5'-triphosphoryl-3',4'-trihydroxy-2'-oxopentyl)-amino-4-oxopyrimidine (R05048, EC 3.5.4.16). Catalysed by GTP cyclohydrolase IA: MY9_0675, MY9_2285; GTP cyclohydrolase IB: MY9_0344.
(4) 2,5-Diamino-6-(5'-triphosphoryl-3',4'-trihydroxy-2'-oxopentyl)-amino-4-oxopyrimidine => 7,8-Dihydroneopterin 3'-triphosphate. 7,8-Dihydroneopterin 3'-triphosphate + H2O <=> 2,5-Diamino-6-(5'-triphosphoryl-3',4'-trihydroxy-2'-oxopentyl)-amino-4-oxopyrimidine (R04639, EC 3.5.4.16). Catalysed by GTP cyclohydrolase IA: MY9_0675, MY9_2285; GTP cyclohydrolase IB: MY9_0344.
(5) 7,8-Dihydroneopterin 3'-triphosphate => Dihydroneopterin phosphate. Reaction R04638. No gene is listed for this step.
(6) Dihydroneopterin phosphate => 7,8-Dihydroneopterin. Reaction R04621. No gene is listed for this step.
  Alternative to steps 5-6: 7,8-Dihydroneopterin 3'-triphosphate => 7,8-Dihydroneopterin. 7,8-Dihydroneopterin 3'-triphosphate + 3 H2O <=> 7,8-Dihydroneopterin + 3 Orthophosphate (R04620, EC 3.1.3.1). Catalysed by alkaline phosphatase: MY9_0636, MY9_1037; alkaline phosphatase D: MY9_0267.
(7) 7,8-Dihydroneopterin => 6-(Hydroxymethyl)-7,8-dihydropterin. 7,8-Dihydroneopterin <=> Glycolaldehyde + 6-(Hydroxymethyl)-7,8-dihydropterin (R03504, EC 4.1.2.25). Catalysed by 7,8-dihydroneopterin aldolase/epimerase/oxygenase: MY9_0075.
(8) 6-(Hydroxymethyl)-7,8-dihydropterin => 6-Hydroxymethyl-7,8-dihydropterin diphosphate. ATP + 6-(Hydroxymethyl)-7,8-dihydropterin <=> AMP + 6-Hydroxymethyl-7,8-dihydropterin diphosphate (R03503, EC 2.7.6.3). Catalysed by 2-amino-4-hydroxy-6-hydroxymethyldihydropteridine diphosphokinase: MY9_0076.
(9) From the product of step 7: 6-(Hydroxymethyl)-7,8-dihydropterin => Dihydropteroate. 6-(Hydroxymethyl)-7,8-dihydropterin + 4-Aminobenzoate <=> Dihydropteroate + H2O (R03066, EC 2.5.1.15). Catalysed by dihydropteroate synthase: MY9_0074.
(10) From the product of step 8: 6-Hydroxymethyl-7,8-dihydropterin diphosphate => Dihydropteroate. 6-Hydroxymethyl-7,8-dihydropterin diphosphate + 4-Aminobenzoate <=> Diphosphate + Dihydropteroate (R03067, EC 2.5.1.15). Catalysed by dihydropteroate synthase: MY9_0074.
(11) Dihydropteroate => Dihydrofolate. ATP + Dihydropteroate + L-Glutamate <=> ADP + Orthophosphate + Dihydrofolate (R02237, EC 6.3.2.12, 6.3.2.17). Catalysed by dihydrofolate synthase / folylpolyglutamate synthase: MY9_2792.
(12) Dihydrofolate <=> Tetrahydrofolate. Tetrahydrofolate + NAD+ <=> Dihydrofolate + NADH + H+ (R00936, EC 1.5.1.3). Catalysed by dihydrofolate reductase: MY9_2185. Alternatively: Tetrahydrofolate + NADP+ <=> Dihydrofolate + NADPH + H+ (R00939, EC 1.5.1.3). Catalysed by dihydrofolate reductase: MY9_2185.

Molybdenum cofactor biosynthesis, GTP => molybdenum cofactor (module M00880, complete in this genome):
(1) GTP => (8S)-3',8-Cyclo-7,8-dihydroguanosine 5'-triphosphate. GTP + S-Adenosyl-L-methionine + Reduced acceptor <=> (8S)-3',8-Cyclo-7,8-dihydroguanosine 5'-triphosphate + 5'-Deoxyadenosine + L-Methionine + Acceptor (R09394, EC 4.1.99.22). Catalysed by GTP 3',8-cyclase: MY9_3749.
(2) (8S)-3',8-Cyclo-7,8-dihydroguanosine 5'-triphosphate => Precursor Z. (8S)-3',8-Cyclo-7,8-dihydroguanosine 5'-triphosphate + H2O <=> Precursor Z + Diphosphate (R11372, EC 4.6.1.17). Catalysed by cyclic pyranopterin monophosphate synthase: MY9_0660.
(3) Precursor Z => Molybdopterin. Precursor Z + 2 Thiocarboxy-[sulfur-carrier protein] <=> Molybdopterin + 2 Sulfur-carrier protein (R09395, EC 2.8.1.12). Catalysed by molybdopterin synthase catalytic subunit: MY9_1566.
(4) Molybdopterin => Adenylated molybdopterin. ATP + Molybdopterin <=> Diphosphate + Adenylated molybdopterin (R09726, EC 2.7.7.75). Catalysed by molybdopterin adenylyltransferase: MY9_2944.
(5) Adenylated molybdopterin => Molybdoenzyme molybdenum cofactor. Adenylated molybdopterin + Molybdate <=> Molybdoenzyme molybdenum cofactor + AMP + H2O (R09735, EC 2.10.1.1). Catalysed by molybdopterin molybdotransferase: MY9_1564.

PreQ1 biosynthesis, GTP => 7-Aminomethyl-7-deazaguanine (module M00988, partly present):
(1) GTP => Formamidopyrimidine nucleoside triphosphate. Reaction R00428 (MY9_0675, MY9_2285, MY9_0344), as in step 1 of module M00126.
(2) Formamidopyrimidine nucleoside triphosphate => 2,5-Diaminopyrimidine nucleoside triphosphate. Reaction R05046 (MY9_0675, MY9_2285, MY9_0344), as in step 2 of module M00126.
(3) 2,5-Diaminopyrimidine nucleoside triphosphate => 2,5-Diamino-6-(5'-triphosphoryl-3',4'-trihydroxy-2'-oxopentyl)-amino-4-oxopyrimidine. Reaction R05048 (MY9_0675, MY9_2285, MY9_0344), as in step 3 of module M00126.
(4) 2,5-Diamino-6-(5'-triphosphoryl-3',4'-trihydroxy-2'-oxopentyl)-amino-4-oxopyrimidine => 7,8-Dihydroneopterin 3'-triphosphate. Reaction R04639 (MY9_0675, MY9_2285, MY9_0344), as in step 4 of module M00126.
(5) 7,8-Dihydroneopterin 3'-triphosphate => 6-Carboxy-5,6,7,8-tetrahydropterin. 7,8-Dihydroneopterin 3'-triphosphate + H2O <=> 6-Carboxy-5,6,7,8-tetrahydropterin + Acetaldehyde + Triphosphate (R09959, EC 4.1.2.50). Catalysed by 6-pyruvoyltetrahydropterin/6-carboxytetrahydropterin synthase: MY9_0672, MY9_1502.
(6) 6-Carboxy-5,6,7,8-tetrahydropterin => 7-Carboxy-7-carbaguanine. 6-Carboxy-5,6,7,8-tetrahydropterin <=> 7-Carboxy-7-carbaguanine + Ammonia (R10002, EC 4.3.99.3). Catalysed by 7-carboxy-7-deazaguanine synthase: MY9_0673, MY9_1503.
(7) 7-Carboxy-7-carbaguanine => 7-Cyano-7-carbaguanine. 2 ATP + Ammonia + 7-Carboxy-7-carbaguanine <=> 2 AMP + 2 Diphosphate + 7-Cyano-7-carbaguanine (R09978, EC 6.3.4.20). Catalysed by 7-cyano-7-deazaguanine synthase: MY9_0680, MY9_1501.
(8) 7-Cyano-7-carbaguanine => 7-Aminomethyl-7-carbaguanine. Reaction R07605. No gene is listed for this step.

Further reactions:
  GTP => 2,5-Diamino-6-(5-phospho-D-ribosylamino)pyrimidin-4(3H)-one. GTP + 4 H2O <=> Formate + 2,5-Diamino-6-(5-phospho-D-ribosylamino)pyrimidin-4(3H)-one + 2 Orthophosphate (R00425, EC 3.5.4.25). Catalysed by 3,4-dihydroxy 2-butanone 4-phosphate synthase / GTP cyclohydrolase II: MY9_2339.
  7,8-Dihydroneopterin 3'-triphosphate => 6-Pyruvoyltetrahydropterin. 7,8-Dihydroneopterin 3'-triphosphate <=> 6-Pyruvoyltetrahydropterin + Triphosphate (R04286, EC 4.2.3.12). Catalysed by 6-pyruvoyltetrahydropterin/6-carboxytetrahydropterin synthase: MY9_0672, MY9_1502.
  7,8-Dihydroneopterin => 7,8-Dihydroxanthopterin. 7,8-Dihydroneopterin + Oxygen <=> 7,8-Dihydroxanthopterin + Formate + Glycolaldehyde (R11037, EC 1.13.11.81). Catalysed by 7,8-dihydroneopterin aldolase/epimerase/oxygenase: MY9_0075.
  7,8-Dihydroneopterin <=> 7,8-Dihydromonapterin (R11073, EC 5.1.99.8). Catalysed by 7,8-dihydroneopterin aldolase/epimerase/oxygenase: MY9_0075.
  Dihydrofolate <=> Folate. Dihydrofolate + NAD+ <=> Folate + NADH + H+ (R02235, EC 1.5.1.3). Catalysed by dihydrofolate reductase: MY9_2185.
  Folate => Tetrahydrofolate. Tetrahydrofolate + 2 NAD+ <=> Folate + 2 NADH + 2 H+ (R00937, EC 1.5.1.3). Catalysed by dihydrofolate reductase: MY9_2185.
  Tetrahydrofolate <=> THF-L-glutamate. ATP + Tetrahydrofolate + L-Glutamate <=> ADP + Orthophosphate + THF-L-glutamate (R00942, EC 6.3.2.17). Catalysed by dihydrofolate synthase / folylpolyglutamate synthase: MY9_2792.
  Folate => Tetrahydrofolate. Tetrahydrofolate + 2 NADP+ <=> Folate + 2 NADPH + 2 H+ (R00940, EC 1.5.1.3). Catalysed by dihydrofolate reductase: MY9_2185.
  Dihydrofolate <=> Folate. Dihydrofolate + NADP+ <=> Folate + NADPH + H+ (R02236, EC 1.5.1.3). Catalysed by dihydrofolate reductase: MY9_2185.
  7,8-Dihydrobiopterin => Tetrahydrobiopterin. Tetrahydrobiopterin + NADP+ <=> 7,8-Dihydrobiopterin + NADPH + H+ (R11765, EC 1.5.1.3). Catalysed by dihydrofolate reductase: MY9_2185.
  Molybdoenzyme molybdenum cofactor => Guanylyl molybdenum cofactor. Molybdoenzyme molybdenum cofactor + GTP <=> Guanylyl molybdenum cofactor + Diphosphate (R11581, EC 2.7.7.77). Catalysed by molybdenum cofactor guanylyltransferase: MY9_1562.
  Molybdoenzyme molybdenum cofactor => Cytidylyl molybdenum cofactor. Molybdoenzyme molybdenum cofactor + CTP <=> Cytidylyl molybdenum cofactor + Diphosphate (R11582, EC 2.7.7.76). Catalysed by molybdenum cofactor cytidylyltransferase: MY9_2639.
  4-Amino-4-deoxychorismate => 4-Aminobenzoate. 4-Amino-4-deoxychorismate <=> 4-Aminobenzoate + Pyruvate (R05553, EC 4.1.3.38). Catalysed by 4-amino-4-deoxychorismate lyase: MY9_0073.
  Chorismate => 4-Amino-4-deoxychorismate. Chorismate + 2 L-Glutamine + H2O <=> 4-Amino-4-deoxychorismate + 2 L-Glutamate + Ammonia (R12939, EC 2.6.1.123). Catalysed by 4-amino-4-deoxychorismate synthase (2-amino-4-deoxychorismate-forming) component II: MY9_0072; 4-amino-4-deoxychorismate synthase (2-amino-4-deoxychorismate-forming) component I: MY9_0071.
  THF-polyglutamate <=> THF-polyglutamate. ATP + THF-polyglutamate(n) + L-Glutamate <=> ADP + Orthophosphate + THF-polyglutamate(n+1) (R04241, EC 6.3.2.17). Catalysed by dihydrofolate synthase / folylpolyglutamate synthase: MY9_2792.

Modules complete in this genome:
  Tetrahydrofolate biosynthesis, GTP => THF (M00126)
  Molybdenum cofactor biosynthesis, GTP => molybdenum cofactor (M00880)
